Citrate cycle (TCA cycle) in Coxiella burnetii
Subsystem of 777.26 (emmamglass/PATHGENN), a genome-scale metabolic model of Coxiella burnetii. It holds 13 reactions and 14 genes.
The model file names no subsystems; reactions are grouped by the subsystem or pathway that their identifiers have in BiGG, VMH, KEGG or MetaCyc, so a group may be only a fragment of its pathway.
The model names genes by KEGG entries, such as thl:TEH_15200. These are probably homologs, not this organism's own genes.

1. Pyruvic Carboxylase, EC 6.4.1.1
   H2CO3 + ATP + Pyruvate => Oxaloacetate + ADP + Phosphate + H+  (cytosol)
   Genes: thl:TEH_15200

2. Citrate Synthase, EC 2.3.3.1, 2.3.3.16, 2.3.3.3
   H2O + Acetyl-CoA + Oxaloacetate => Citrate + CoA + H+  (cytosol)
   Genes: cbu:CBU_1410

3. Aconitate Hydratase, EC 4.2.1.3, 4.2.1.4
   Citrate <=> H2O + cis-Aconitate  (cytosol)
   Genes: cbu:CBU_1720

4. Aconitate Hydratase, Cytoplasmic, Putative / Citrate Hydro-Lyase/Aconitase, Putative, EC 4.2.1.3
   cis-Aconitate + H2O <=> Isocitrate  (cytosol)
   Genes: cbu:CBU_1720

5. Isocitrate:Nadp+ Oxidoreductase, EC 1.1.1.42
   Isocitrate + NADP <=> NADPH + H+ + Oxalosuccinate  (cytosol)
   Genes: cbs:COXBURSA331_A1349

6. IDH (ambiguous), EC 1.1.1.42, 4.1.1.-
   Oxalosuccinate + H+ => CO2 + 2-Oxoglutarate  (cytosol)
   Genes: cbs:COXBURSA331_A1349

7. 2-Oxoglutarate Dehydrogenase E1 Component, Putative / Oxoglutarate Decarboxylase, Putative / Alpha-Ketoglutaric Dehydrogenase, Putative, EC 1.2.4.2
   2-Oxoglutarate + TPP + H+ => 3-Carboxy-1-hydroxypropyl-ThPP + CO2  (cytosol)
   Genes: cbu:CBU_1399

8. 2-oxoglutarate dehydrogenase E1 component, putative / oxoglutarate decarboxylase, putative / alpha-ketoglutaric dehydrogenase, putative, EC 1.2.4.2
   Enzyme N6-(lipoyl)lysine + 3-Carboxy-1-hydroxypropyl-ThPP <=> S-Succinyldihydrolipoamide-E + TPP  (cytosol)
   Genes: cbu:CBU_1399

9. 2-oxoacid dehydrogenase family protein, EC 2.3.1.61
   Dihydrolipoamide-E + Succinyl-CoA <=> S-Succinyldihydrolipoamide-E + CoA  (cytosol)
   Genes: cbs:COXBURSA331_A1558

10. Malate Dehydrogenase (Nad), EC 1.1.1.299, 1.1.1.37
   NAD + L-Malate <=> NADH + Oxaloacetate + H+  (cytosol)
   Genes: cbs:COXBURSA331_A1384

11. Complex_II, EC 1.3.5.1
   Succinate + Q <=> Fumarate + QH2  (cytosol)
   Genes: cbs:COXBURSA331_A1563 or cbs:COXBURSA331_A1560 or cbu:CBU_1401 or cbs:COXBURSA331_A1562

12. Fumarate Hydratase, EC 4.2.1.2
   L-Malate <=> H2O + Fumarate  (cytosol)
   Genes: cbu:CBU_1096

13. Succinate Thiokinase, EC 6.2.1.5
   ATP + CoA + Succinate <=> ADP + Phosphate + Succinyl-CoA  (cytosol)
   Genes: cbu:CBU_1397 or cbs:COXBURSA331_A1556

Genes: thl:TEH_15200, cbu:CBU_1399, cbs:COXBURSA331_A1563, cbs:COXBURSA331_A1560, cbu:CBU_1401, cbs:COXBURSA331_A1562, cbs:COXBURSA331_A1558, cbs:COXBURSA331_A1349, cbu:CBU_1410, cbu:CBU_1720, cbs:COXBURSA331_A1384, cbu:CBU_1397, cbs:COXBURSA331_A1556, cbu:CBU_1096